R_intestinalis_L182 (cumbof/muODE): tetrahydrofolate biosynthesis
Organism: an organism or community that the file does not name
10 reactions and 3 genes.

- ATP + L-Glutamate + 10-Formyltetrahydrofolate → Phosphate + H+ + ADP + 10-Formyl-THF-L-glutamate in the cytosol. 10-Formyltetrahydrofolate:L-glutamate ligase (ADP-forming) (EC 6.3.2.12), encoded by LR027880_1_1220. MetaNetX MNXR107108.
- ABEE + 6-hydroxymethyl dihydropterin → H2O + Dihydropteroate in the cytosol. 2-amino-4-hydroxy-6-hydroxymethyl-7,8-dihydropteridine:4-aminobenzoate 2-amino-4-hydroxydihydropteridine-6-methenyltransferase (EC 2.5.1.15), no gene assigned. MetaNetX MNXR107926.
- ATP + L-Glutamate + Dihydropteroate → Phosphate + H+ + ADP + Dihydrofolate in the cytosol. 7,8-dihydropteroate:L-glutamate ligase (ADP-forming) (EC 6.3.2.12), encoded by LR027880_1_1220. MetaNetX MNXR97403.
- NAD + Tetrahydrofolate ⇌ H+ + NADH + Dihydrofolate in the cytosol. 5,6,7,8-Tetrahydrofolate:NAD+ oxidoreductase (EC 1.5.1.3), encoded by LR027880_1_2650 or LR027880_1_916. KEGG R00936; MetaNetX MNXR97402.
- NADP + Tetrahydrofolate ⇌ H+ + NADPH + Dihydrofolate in the cytosol. 5,6,7,8-Tetrahydrofolate:NADP+ oxidoreductase (EC 1.5.1.3), encoded by LR027880_1_2650 or LR027880_1_916. KEGG R00939; MetaNetX MNXR97401.
- NAD + Dihydrofolate ⇌ H+ + NADH + Folate in the cytosol. Dihydrofolate:NAD+ oxidoreductase (EC 1.5.1.3), encoded by LR027880_1_2650 or LR027880_1_916. KEGG R02235; MetaNetX MNXR97399.
- H+ + NADPH + Folate → NADP + Dihydrofolate in the cytosol. Dihydrofolate:NADP+ oxidoreductase (EC 1.5.1.3), encoded by LR027880_1_2650 or LR027880_1_916. KEGG R02236; MetaNetX MNXR97400.
- 2 H+ + 2 NADPH + Folate → 2 NADP + Tetrahydrofolate in the cytosol. 5,6,7,8-tetrahydrofolate:NADP+ oxidoreductase (EC 1.5.1.3), encoded by LR027880_1_2650 or LR027880_1_916. KEGG R00940; MetaNetX MNXR104810.
- 2 H+ + 2 NADH + Folate → 2 NAD + Tetrahydrofolate in the cytosol. 5,6,7,8-Tetrahydrofolate:NAD+ oxidoreductase (EC 1.5.1.3), encoded by LR027880_1_2650 or LR027880_1_916. KEGG R00937; MetaNetX MNXR104809.
- ABEE + 2-Amino-4-hydroxy-6-hydroxymethyl-7-8-dihydropteridinediphosphate → PPi + H+ + Dihydropteroate in the cytosol. 2-amino-4-hydroxy-6-hydroxymethyl-7,8-dihydropteridine-diphosphate:4-aminobenzoate 2-amino-4-hydroxydihydropteridine-6-methenyltransferase (EC 2.5.1.15), no gene assigned. MetaNetX MNXR97439.